Roseibacterium-elongatum (paromita98/RECONSTRUCTION-OF-GENOME-SCALE-METABOLIC-MODEL): L-phenylalanine degradation VI (Stickland reaction)
Organism: Roseicyclus elongatus
19 reactions and 3 genes.

reaction | equation | compartment | EC | gene rule | PMID
rxn00483_c0: L-Tryptophan:2-oxoglutarate aminotransferase | 2-Oxoglutarate + L-Tryptophan ⇌ L-Glutamate + Indolepyruvate | cytosol | 2.6.1.1, 2.6.1.57, 2.6.1.27 | NZ_CP004372_1_1245888_1247066 | -
rxn00493_c0: L-Phenylalanine:2-oxoglutarate aminotransferase | 2-Oxoglutarate + L-Phenylalanine ⇌ L-Glutamate + Phenylpyruvate | cytosol | 2.6.1.1, 2.6.1.57, 2.6.1.27 | NZ_CP004372_1_1245888_1247066 | -
rxn01947_c0: 5-Hydroxy-L-tryptophan:2-oxoglutarate aminotransferase | 2-Oxoglutarate + 5-Hydroxy-L-tryptophan ⇌ L-Glutamate + 5-Hydroxyindolepyruvate | cytosol | 2.6.1.1, 2.6.1.57, 2.6.1.27 | NZ_CP004372_1_1245888_1247066 | -
rxn00997_c0: Phenyllactate:NAD+ oxidoreductase | NAD + PLCT ⇌ H+ + NADH + Phenylpyruvate | cytosol | 1.1.1.110, 1.1.1.222 | - | -
rxn00998_c0: Phenyllactate:NADP+ oxidoreductase | NADP + PLCT ⇌ H+ + NADPH + Phenylpyruvate | cytosol | 1.1.1.110, 1.1.1.222 | - | -
rxn01447_c0: Indolelactate:NAD+ oxidoreductase | NAD + Indolelactate ⇌ H+ + NADH + Indolepyruvate | cytosol | 1.1.1.110, 1.1.1.222 | - | -
rxn02392_c0: 4-hydroxyphenyllactate:NAD+ oxidoreductase | NAD + HPL ⇌ H+ + NADH + p-hydroxyphenylpyruvate | cytosol | 1.1.1.110, 1.1.1.222 | - | -
rxn02393_c0: (R)-3-(4-hydroxyphenyl)lactate:NAD+ 2-oxidoreductase | NAD + (R)-3-(4-Hydroxyphenyl)lactate ⇌ H+ + NADH + p-hydroxyphenylpyruvate | cytosol | 1.1.1.110, 1.1.1.222 | - | -
rxn02394_c0: 4-Hydroxyphenyllactate:NADP+ oxidoreductase | NADP + HPL ⇌ H+ + NADPH + p-hydroxyphenylpyruvate | cytosol | 1.1.1.110, 1.1.1.222 | - | -
rxn02395_c0: (R)-3-(4-hydroxyphenyl)lactate:NADP+ 2-oxidoreductase | NADP + (R)-3-(4-Hydroxyphenyl)lactate ⇌ H+ + NADPH + p-hydroxyphenylpyruvate | cytosol | 1.1.1.110, 1.1.1.222 | - | -
rxn07603_c0: (E)-cinnamoyl-CoA:(R)-phenyllactate CoA-transferase | H+ + PLCT + Cinnamoyl-CoA → (E)-Cinnamate + (R)-Phenyllactyl-CoA | cytosol | 2.8.3.17 | - | -
rxn40746_c0: 3-(aryl)acrylate reductase | (E)-Cinnamate + ETF-Reduced → H+ + ETF-Oxidized + Phenylpropanoate | cytosol | 1.3.8.15 | NZ_CP004372_1_185661_184528 or NZ_CP004372_1_2983959_2985089 | -
rxn43002_c0: (R)-3-(aryl)lactoyl-CoA dehydratase | (R)-Phenyllactyl-CoA → H2O + H+ + Cinnamoyl-CoA | cytosol | 4.2.1.175 | - | -
rxn40939_c0: (R)-3-(aryl)lactoyl-CoA dehydratase | (R)-3-(indol-3-yl)lactoyl-CoA → H2O + (E)-3-(indol-3-yl)acryloyl-CoA | cytosol | 4.2.1.175 | - | -
rxn43343_c0: 3-(aryl)acryloyl-CoA:(R)-3-(aryl)lactate CoA-transferase | Indolelactate + (E)-3-(indol-3-yl)acryloyl-CoA ⇌ (R)-3-(indol-3-yl)lactoyl-CoA + (2E)-3-(1H-indol-3-yl)prop-2-enoate | cytosol | 2.8.3.17 | - | -
rxn45361_c0: 3-(aryl)acrylate reductase | ETF-Reduced + (2E)-3-(1H-indol-3-yl)prop-2-enoate → H+ + ETF-Oxidized + 3-(1H-indol-3-yl)propanoate | cytosol | 1.3.8.15 | NZ_CP004372_1_185661_184528 or NZ_CP004372_1_2983959_2985089 | -
rxn44705_c0: (R)-3-(aryl)lactoyl-CoA dehydratase | (2R)-2-hydroxy-3-(4-hydroxyphenyl)propanoyl-CoA → H2O + 4-Coumaroyl-CoA | cytosol | 4.2.1.175 | - | -
rxn46948_c0: 3-(aryl)acryloyl-CoA:(R)-3-(aryl)lactate CoA-transferase | 4-Coumaroyl-CoA + (R)-3-(4-Hydroxyphenyl)lactate ⇌ 4-Coumarate + (2R)-2-hydroxy-3-(4-hydroxyphenyl)propanoyl-CoA | cytosol | 2.8.3.17 | - | -
rxn46031_c0: 3-(aryl)acrylate reductase | 4-Coumarate + ETF-Reduced → H+ + ETF-Oxidized + Phloretate | cytosol | 1.3.8.15 | NZ_CP004372_1_185661_184528 or NZ_CP004372_1_2983959_2985089 | -

Genes: NZ_CP004372_1_1245888_1247066, NZ_CP004372_1_185661_184528, NZ_CP004372_1_2983959_2985089